Alanine, aspartate and glutamate metabolism - Streptococcus thermophilus ND03
KEGG pathway stn00250
Organism: Streptococcus thermophilus ND03 (Prokaryotes > Bacteria > Bacilli > Streptococcus)
Projected from a reference pathway through KEGG orthologs, so not all of it need apply to this organism.
Class: Metabolism > Amino acid metabolism

## Reactions
  L-Glutamate => 4-Aminobutanoate. L-Glutamate <=> 4-Aminobutanoate + CO2 (R00261, EC 4.1.1.15). Catalysed by glutamate decarboxylase: STND_0388.
  L-Glutamate <=> Ammonia + 2-Oxoglutarate. L-Glutamate + NADP+ + H2O <=> 2-Oxoglutarate + Ammonia + NADPH + H+ (R00248, EC 1.4.1.4). Catalysed by glutamate dehydrogenase (NADP+): STND_0425.
  L-Glutamate => L-Glutamine. ATP + L-Glutamate + Ammonia <=> ADP + Orthophosphate + L-Glutamine (R00253, EC 6.3.1.2). Catalysed by glutamine synthetase: STND_1712.
  L-Glutamine => Ammonia + L-Glutamate. L-Glutamine + H2O <=> L-Glutamate + Ammonia (R00256, EC 6.3.5.5). Catalysed by carbamoyl-phosphate synthase large subunit: STND_0524; carbamoyl-phosphate synthase small subunit: STND_0523.
  L-Glutamine => Carbamoyl phosphate. 2 ATP + L-Glutamine + HCO3- + H2O <=> 2 ADP + Orthophosphate + L-Glutamate + Carbamoyl phosphate (R00575, EC 6.3.5.5). Catalysed by carbamoyl-phosphate synthase large subunit: STND_0524; carbamoyl-phosphate synthase small subunit: STND_0523.
  2-Oxoglutaramate => 2-Oxoglutarate. 2-Oxoglutaramate + H2O <=> 2-Oxoglutarate + Ammonia (R00269, EC 3.5.1.3). Catalysed by omega-amidase: STND_0459.
  L-Glutamine => D-Glucosamine 6-phosphate. L-Glutamine + D-Fructose 6-phosphate <=> L-Glutamate + D-Glucosamine 6-phosphate (R00768, EC 2.6.1.16). Catalysed by glutamine---fructose-6-phosphate transaminase (isomerizing): STND_0849.
  L-Glutamine => 5-Phosphoribosylamine. 5-Phosphoribosylamine + Diphosphate + L-Glutamate <=> L-Glutamine + 5-Phospho-alpha-D-ribose 1-diphosphate + H2O (R01072, EC 2.4.2.14). Catalysed by amidophosphoribosyltransferase: STND_0029.
  L-Alanine <=> Pyruvate. L-Alanine + 2-Oxoglutarate <=> Pyruvate + L-Glutamate (R00258, EC 2.6.1.2). Catalysed by alanine-synthesizing transaminase: STND_1571.
  2-Oxosuccinamate => Oxaloacetate. 2-Oxosuccinamate + H2O <=> Oxaloacetate + Ammonia (R00348, EC 3.5.1.3). Catalysed by omega-amidase: STND_0459.
  L-Aspartate => L-Asparagine. ATP + L-Aspartate + Ammonia <=> AMP + Diphosphate + L-Asparagine (R00483, EC 6.3.1.1). Catalysed by aspartate--ammonia ligase: STND_0369.
  L-Asparagine => L-Aspartate. L-Asparagine + H2O <=> L-Aspartate + Ammonia (R00485, EC 3.5.1.1). Catalysed by L-asparaginase: STND_1659.
  L-Asparagine => 2-Oxosuccinamate. L-Asparagine + 2-Oxo acid <=> 2-Oxosuccinamate + L-Amino acid (R01346, EC 2.6.1.14). Catalysed by asparagine---oxo-acid transaminase: STND_0804.
  L-Aspartate => N6-(1,2-Dicarboxyethyl)-AMP. GTP + IMP + L-Aspartate <=> GDP + Orthophosphate + N6-(1,2-Dicarboxyethyl)-AMP (R01135, EC 6.3.4.4). Catalysed by adenylosuccinate synthase: STND_1891.
  N6-(1,2-Dicarboxyethyl)-AMP => Fumarate. N6-(1,2-Dicarboxyethyl)-AMP <=> Fumarate + AMP (R01083, EC 4.3.2.2). Catalysed by adenylosuccinate lyase: STND_0042.
  L-Aspartate => N-Carbamoyl-L-aspartate. Carbamoyl phosphate + L-Aspartate <=> Orthophosphate + N-Carbamoyl-L-aspartate (R01397, EC 2.1.3.2). Catalysed by aspartate carbamoyltransferase catalytic subunit: STND_0522.
  L-Aspartate => N-(L-Arginino)succinate. ATP + L-Citrulline + L-Aspartate <=> AMP + Diphosphate + N-(L-Arginino)succinate (R01954, EC 6.3.4.5). Catalysed by argininosuccinate synthase: STND_1750.
  N-(L-Arginino)succinate => Fumarate. N-(L-Arginino)succinate <=> Fumarate + L-Arginine (R01086, EC 4.3.2.1). Catalysed by argininosuccinate lyase: STND_1749.

## Compounds on the reference map, across all species
Ammonia; Pyruvate; L-Glutamate; 2-Oxoglutarate; Oxaloacetate; L-Alanine; Succinate; L-Aspartate; L-Glutamine; Fumarate; L-Asparagine; Citrate; Carbamoyl phosphate; Succinate semialdehyde; 4-Aminobutanoate; D-Glucosamine 6-phosphate; D-Aspartate; N-Carbamoyl-L-aspartate; 2-Oxoglutaramate; N-Acetyl-L-aspartate; 2-Oxosuccinamate; 5-Phosphoribosylamine; N-(L-Arginino)succinate; N6-(1,2-Dicarboxyethyl)-AMP; (S)-1-Pyrroline-5-carboxylate; N-Acetylaspartylglutamate; beta-Citryl-L-glutamate; N-Acetylaspartylglutamylglutamate

## Related pathways
  Glycolysis / Gluconeogenesis; Citrate cycle (TCA cycle); Arginine biosynthesis; Purine metabolism; Pyrimidine metabolism; Glycine, serine and threonine metabolism; Monobactam biosynthesis; Lysine biosynthesis; Arginine and proline metabolism; Histidine metabolism; Cyanoamino acid metabolism; D-Amino acid metabolism; Glutathione metabolism; Amino sugar and nucleotide sugar metabolism; Pyruvate metabolism; Glyoxylate and dicarboxylate metabolism; Butanoate metabolism; C5-Branched dibasic acid metabolism; Nicotinate and nicotinamide metabolism; Pantothenate and CoA biosynthesis; Porphyrin metabolism; Nitrogen metabolism
